EMBL GEMs Lachnobacterium bovis DSM 14045: Alternate Carbon Metabolism
Organism: Lachnobacterium bovis DSM 14045
68 reactions and 51 genes.
The model file names no subsystems; reactions are grouped by the subsystem or pathway that their identifiers have in BiGG, VMH, KEGG or MetaCyc, so a group may be only a fragment of its pathway.

1. Arabinose-5-phosphate isomerase (A5PISO), EC 5.3.1.13
   D-Ribulose 5-phosphate ⇌ D-Arabinose 5-phosphate  (cytosol)

2. Arbutin 6-phosphate glucohydrolase (AB6PGH), EC 3.2.1.86
   Arbutin 6-phosphate + H2O → D-Glucose 6-phosphate + Hydroquinone  (cytosol)
   Genes: WP_074717302.1

3. Phosphoglucomutase (PGMT), EC 5.4.2.5
   D-Glucose 1-phosphate ⇌ D-Glucose 6-phosphate  (cytosol)
   Genes: WP_074716064.1 or WP_074717701.1

4. Alpha,alpha-trehalose-phosphate synthase (UDP-forming) (TRE6PS), EC 2.4.1.15
   D-Glucose 6-phosphate + UDPglucose → H+ + Alpha,alpha'-Trehalose 6-phosphate + UDP  (cytosol)

5. Trehalose-6-phosphate hydrolase (TRE6PH), EC 3.2.1.93
   H2O + Alpha,alpha'-Trehalose 6-phosphate → D-Glucose 6-phosphate + D-Glucose  (cytosol)
   Genes: WP_074715901.1

6. Alcohol dehydrogenase (butanol) (ALCD4), EC 1.1.1, 1.1.1.-
   NAD+ + Butanol ⇌ Butanal + H+ + NADH  (cytosol)

7. N-acetyl-D-mannosamine kinase (AMANK), EC 2.7.1.60
   N-Acetyl-D-mannosamine + ATP → N-Acetyl-D-mannosamine 6-phosphate + ADP + H+  (cytosol)
   Genes: WP_074716741.1

8. N-acetylmannosamine 6-phosphate epimerase (AMANAPEr), EC 5.1.3.9
   N-Acetyl-D-mannosamine 6-phosphate ⇌ N-Acetyl-D-glucosamine 6-phosphate  (cytosol)

9. N-acetylglucosamine-6-phosphate deacetylase (AGDC), EC 3.5.1.25
   N-Acetyl-D-glucosamine 6-phosphate + H2O → Acetate + D-Glucosamine 6-phosphate  (cytosol)
   Genes: WP_074719100.1

10. Glucosamine-6-phosphate deaminase (G6PDA), EC 3.5.99.6
   D-Glucosamine 6-phosphate + H2O → D-Fructose 6-phosphate + Ammonium  (cytosol)
   Genes: WP_074718585.1

11. D-fructose 6-phosphate phosphatase (F6PP)
   D-Fructose 6-phosphate + H2O → D-Fructose + Phosphate  (cytosol)
   Genes: WP_074717328.1

12. Hexokinase (D-fructose:ATP) (HEX7), EC 2.7.1.4
   ATP + D-Fructose → ADP + D-Fructose 6-phosphate + H+  (cytosol)
   Genes: WP_074717486.1

13. Mannose-6-phosphate isomerase (MAN6PI), EC 5.3.1.8
   D-Mannose 6-phosphate ⇌ D-Fructose 6-phosphate  (cytosol)
   Genes: WP_074716847.1

14. L-fucose isomerase (ARABDI), EC 5.3.1.3
   D Arabinose ⇌ D-Ribulose  (cytosol)
   Genes: WP_074715355.1

15. L-arabinose isomerase (ARAI), EC 5.3.1.4
   L-Arabinose ⇌ L-Ribulose  (cytosol)
   Genes: WP_074716977.1

16. L-ribulokinase (L-ribulose) (RBK_L1), EC 2.7.1.16
   ATP + L-Ribulose → ADP + H+ + L-Ribulose 5-phosphate  (cytosol)
   Genes: WP_074716975.1

17. L-ribulose-phosphate 4-epimerase (RBP4E), EC 5.1.3.4
   L-Ribulose 5-phosphate ⇌ D-Xylulose 5-phosphate  (cytosol)
   Genes: WP_074715890.1

18. 6-phospho-beta-glucosidase (BGLA1)
   H2O + 6pgg c → D-Glucose 6-phosphate + D-Glucose  (cytosol)
   Genes: WP_074717302.1

19. 3,5-cyclic-nucleotide phosphodiesterase (CDGUNPD)
   H2O + Cyclic diguanosine monophosphate → H+ + 5-Phosphoguanylyl(3->5)guanosine  (cytosol)
   Genes: WP_074714778.1 or WP_074717033.1 or WP_074717348.1 or WP_074718781.1 or WP_074719034.1 or WP_083354463.1

20. Deoxyribokinase (DRBK), EC 2.7.1.15
   ATP + Deoxyribose → 2-Deoxy-D-ribose 5-phosphate + ADP + H+  (cytosol)
   Genes: WP_074718589.1

21. Deoxyribose-phosphate aldolase (DRPA), EC 4.1.2.4
   2-Deoxy-D-ribose 5-phosphate → Acetaldehyde + Glyceraldehyde 3-phosphate  (cytosol)
   Genes: WP_074714977.1

22. Tagatose-bisphosphate aldolase (TGBPA), EC 4.1.2.40
   D-Tagatose 1,6-biphosphate ⇌ Dihydroxyacetone phosphate + Glyceraldehyde 3-phosphate  (cytosol)

23. Glycerol-3-phosphate dehydrogenase (NADP) (G3PD2), EC 1.1.1.94
   Glycerol 3-phosphate + NADP+ ⇌ Dihydroxyacetone phosphate + H+ + NADPH  (cytosol)
   Genes: WP_074716145.1

24. Beta-fructofuranosidase (FFSD), EC 3.2.1.26
   H2O + Sucrose 6-phosphate → D-Fructose + D-Glucose 6-phosphate  (cytosol)
   Genes: WP_074718273.1 or WP_083354550.1

25. Fructose-1-phosphate kinase (FRUK), EC 2.7.1.56
   ATP + D-Fructose 1-phosphate → ADP + D-Fructose 1,6-bisphosphate + H+  (cytosol)
   Genes: WP_074718874.1

26. A-galactosidase (melibiose) (GALS3), EC 3.2.1.22
   H2O + Melibiose → D-Galactose + D-Glucose  (cytosol)
   Genes: WP_074716216.1 or WP_074717089.1

27. Galactokinase (GALKr), EC 2.7.1.6
   ATP + D-Galactose ⇌ ADP + Alpha-D-Galactose 1-phosphate + H+  (cytosol)
   Genes: WP_074716799.1

28. UDPglucose--hexose-1-phosphate uridylyltransferase (UGLT), EC 2.7.7.12
   Alpha-D-Galactose 1-phosphate + UDPglucose ⇌ D-Glucose 1-phosphate + UDPgalactose  (cytosol)

29. Maltodextrin phosphorylase (maltopentaose) (MLTP1), EC 2.4.1.1
   Maltopentaose + Phosphate ⇌ D-Glucose 1-phosphate + Maltotetraose  (cytosol)
   Genes: WP_074718081.1

30. Maltodextrin phosphorylase (maltohexaose) (MLTP2), EC 2.4.1.1
   Maltohexaose + Phosphate ⇌ D-Glucose 1-phosphate + Maltopentaose  (cytosol)
   Genes: WP_074718081.1

31. Maltodextrin phosphorylase (maltoheptaose) (MLTP3), EC 2.4.1.1
   Maltoheptaose + Phosphate ⇌ D-Glucose 1-phosphate + Maltohexaose  (cytosol)
   Genes: WP_074718081.1

32. Amylomaltase (maltohexaose) (AMALT4), EC 2.4.1.25
   Maltose + Maltohexaose → D-Glucose + Maltoheptaose  (cytosol)
   Genes: WP_074715727.1

33. Maltodextrin glucosidase (maltoheptaose) (MLTG5), EC 3.2.1.20
   H2O + Maltoheptaose → D-Glucose + Maltohexaose  (cytosol)
   Genes: WP_074715901.1 or WP_074717089.1

34. Maltodextrin glucosidase (maltohexaose) (MLTG4), EC 3.2.1.20
   H2O + Maltohexaose → D-Glucose + Maltopentaose  (cytosol)
   Genes: WP_074715901.1 or WP_074717089.1

35. Amylomaltase (maltopentaose) (AMALT3), EC 2.4.1.25
   Maltose + Maltopentaose → D-Glucose + Maltohexaose  (cytosol)
   Genes: WP_074715727.1

36. Maltodextrin glucosidase (maltopentaose) (MLTG3), EC 3.2.1.74
   H2O + Maltopentaose → D-Glucose + Maltotetraose  (cytosol)
   Genes: WP_074715901.1 or WP_074717089.1

37. Amylomaltase (maltotetraose) (AMALT2), EC 2.4.1.25
   Maltose + Maltotetraose → D-Glucose + Maltopentaose  (cytosol)
   Genes: WP_074715727.1

38. Maltodextrin glucosidase (maltotetraose) (MLTG2)
   H2O + Maltotetraose → D-Glucose + Maltotriose  (cytosol)
   Genes: WP_074715901.1 or WP_074716333.1 or WP_074717089.1

39. Amylomaltase (maltotriose) (AMALT1), EC 2.4.1.25
   Maltose + Maltotriose → D-Glucose + Maltotetraose  (cytosol)
   Genes: WP_074715727.1

40. Maltodextrin glucosidase (maltotriose) (MLTG1), EC 3.2.1.20
   H2O + Maltotriose → D-Glucose + Maltose  (cytosol)
   Genes: WP_074715901.1 or WP_074716333.1 or WP_074717089.1

41. Maltose trehalose isomerase (MTI), EC 5.4.99.16
   Trehalose ⇌ Maltose  (cytosol)
   Genes: WP_074715901.1

42. UDPglucose 4-epimerase (UDPG4E), EC 5.1.3.2
   UDPglucose ⇌ UDPgalactose  (cytosol)
   Genes: WP_074715647.1 or WP_074717093.1

43. Hydroxypyruvate reductase (NADH) (HPYRRx), EC 1.1.1.81
   H+ + Hydroxypyruvate + NADH → (R)-Glycerate + NAD+  (cytosol)
   Genes: WP_074716220.1

44. Ketoinositol reductase (INOSR)
   Myo-Inositol + NADP+ ⇌ H+ + NADPH + 2-Inosose  (cytosol)
   Genes: WP_074717157.1

45. B-galactosidase (LACZ), EC 3.2.1.23
   H2O + Lactose → D-Galactose + D-Glucose  (cytosol)
   Genes: WP_074716801.1

46. Lacaldehyde reductase (S-propane-1,2-diol forming) (LCARS), EC 1.1.1.77
   H+ + L-Lactaldehyde + NADH ⇌ (S)-Propane-1,2-diol + NAD+  (cytosol)
   Genes: WP_074718376.1

47. Methylisocitrate lyase (MCITL2), EC 4.1.3.30
   Methylisocitrate ⇌ Pyruvate + Succinate  (cytosol)
   Genes: WP_074716805.1

48. 3-oxoacid CoA-transferase (Succinyl-CoA: 3-methylbutanoate) (OCOAT2r)
   Succinyl-CoA + 3-Methylbutanoic acid ⇌ Succinate + Isovaleryl-CoA  (cytosol)
   Genes: WP_074716262.1

49. 4-methyl-2-oxopentaoate dehydrogenase (ferredoxin) (VOR1b)
   4-Methyl-2-oxopentanoate + CoA + Ferredoxin (oxidized form 4:2) ⇌ CO2 + H+ + Isovaleryl-CoA + Ferredoxin (reduced form 4:2)  (cytosol)

50. Propanoyl-CoA: succinate CoA-transferase (PPCSCT), EC 2.8.3.1
   Propanoyl-CoA + Succinate → Propionate (n-C3:0) + Succinyl-CoA  (cytosol)
   Genes: WP_074716262.1

51. Acetate-CoA ligase (ADP-forming) (ACCOAL), EC 6.2.1.13
   ATP + CoA + Propionate (n-C3:0) → ADP + Phosphate + Propanoyl-CoA  (cytosol)

52. 2-methylcitrate synthase (MCITS), EC 2.3.3.5
   H2O + Oxaloacetate + Propanoyl-CoA → 2-Methylcitrate + CoA + H+  (cytosol)
   Genes: WP_074715242.1

53. Phosphate acetyltransferase (PTA2), EC 2.3.1.8
   Phosphate + Propanoyl-CoA → CoA + Propanoyl phosphate  (cytosol)
   Genes: WP_074718731.1

54. Propionate kinase (PPAKr), EC 2.7.2.15
   ADP + Propanoyl phosphate ⇌ ATP + Propionate (n-C3:0)  (cytosol)
   Genes: WP_074716110.1

55. 2-Oxobutanoate formate lyase (OBTFL), EC 2.3.1.54
   2-Oxobutanoate + CoA → Formate + Propanoyl-CoA  (cytosol)
   Genes: WP_074718718.1 and WP_074718720.1

56. Phosphofructokinase (PFK_2), EC 2.7.1.56
   ATP + D-Tagatose 6-phosphate → ADP + H+ + D-Tagatose 1,6-biphosphate  (cytosol)
   Genes: WP_074717288.1 or WP_074718297.1

57. Phosphoglycolate phosphatase (PGLYCP), EC 3.1.3.18
   2-Phosphoglycolate + H2O → Glycolate + Phosphate  (cytosol)
   Genes: WP_074718533.1 or WP_074719112.1

58. Glycolate oxidase (GLYCTO4)
   2-Demethylmenaquinone 8 + Glycolate → 2-Demethylmenaquinol 8 + Glyoxylate  (cytosol)

59. Phosphomannomutase (PMANM), EC 5.4.2.8
   D-Mannose 1-phosphate ⇌ D-Mannose 6-phosphate  (cytosol)
   Genes: WP_074717680.1

60. Mannose 6-phosphate phosphatase (MN6PP)
   H2O + D-Mannose 6-phosphate → D-Mannose + Phosphate  (cytosol)
   Genes: WP_074717328.1

61. Hexokinase (D-mannose:ATP) (HEX4), EC 2.7.1.7
   ATP + D-Mannose → ADP + H+ + D-Mannose 6-phosphate  (cytosol)

62. Sucrose hydrolyzing enzyme (SUCR), EC 3.2.1.48
   H2O + Sucrose → D-Fructose + D-Glucose  (cytosol)
   Genes: WP_074715901.1 or WP_074718273.1 or WP_083354550.1

63. L-xylulokinase (XYLK2), EC 2.7.1.53
   ATP + L-Xylulose → ADP + H+ + L-Xylulose 5-phosphate  (cytosol)

64. L-xylulose 5-phosphate 3-epimerase (X5PL3E), EC 5.1.3.22
   L-Xylulose 5-phosphate → L-Ribulose 5-phosphate  (cytosol)
   Genes: WP_074715890.1

65. Glycerol-3-phosphatase (G3PT), EC 3.1.3.21
   Glycerol 3-phosphate + H2O → Glycerol + Phosphate  (cytosol)
   Genes: WP_074717328.1

66. Glycerol kinase (GLYK), EC 2.7.1.30
   ATP + Glycerol → ADP + Glycerol 3-phosphate + H+  (cytosol)
   Genes: WP_074716357.1

67. Ribose 5-phosphate phosphatase (R5PP)
   H2O + Alpha-D-Ribose 5-phosphate → Phosphate + D-Ribose  (cytosol)
   Genes: WP_074717328.1

68. Ribokinase (RBK), EC 2.7.1.15
   ATP + D-Ribose → ADP + H+ + Alpha-D-Ribose 5-phosphate  (cytosol)

Genes: WP_074717302.1, WP_074719100.1, WP_074715727.1, WP_074716741.1, WP_074715355.1, WP_074716977.1, WP_074714778.1, WP_074717033.1, WP_074717348.1, WP_074718781.1, WP_074719034.1, WP_083354463.1, WP_074718589.1, WP_074714977.1, WP_074717328.1, WP_074718273.1, WP_083354550.1, WP_074718874.1, WP_074716145.1, WP_074718585.1, WP_074716799.1, WP_074716216.1, WP_074717089.1, WP_074716357.1, WP_074717486.1, WP_074716220.1, WP_074717157.1, WP_074716801.1, WP_074718376.1, WP_074716847.1, WP_074716805.1, WP_074715242.1, WP_074715901.1, WP_074716333.1, WP_074718081.1, WP_074718718.1, WP_074718720.1, WP_074716262.1, WP_074717288.1, WP_074718297.1, WP_074718533.1, WP_074719112.1, WP_074716064.1, WP_074717701.1, WP_074717680.1, WP_074716110.1, WP_074718731.1, WP_074716975.1, WP_074715890.1, WP_074715647.1, WP_074717093.1